Transport, Inner Membrane in Paenibacillus senegalensis JC66 type strain JC66
Subsystem of EMBL GEMs Paenibacillus senegalensis JC66 type strain JC66, a genome-scale metabolic model of Paenibacillus senegalensis JC66 type strain JC66. It holds 105 reactions and 50 genes.
The model file names no subsystems; reactions are grouped by the subsystem or pathway that their identifiers have in BiGG, VMH, KEGG or MetaCyc, so a group may be only a fragment of its pathway.

1. 1,2 diacylglycerol transport via flipping (periplasm to cytoplasm, n-C12:0) (12DGR120tipp)
   1,2-Diacyl-sn-glycerol (didodecanoyl, n-C12:0) [periplasm] => 1,2-Diacyl-sn-glycerol (didodecanoyl, n-C12:0) [cytosol]

2. 1,2 diacylglycerol transport via flipping (periplasm to cytoplasm, n-C14:0) (12DGR140tipp)
   1,2-Diacyl-sn-glycerol (ditetradecanoyl, n-C14:0) [periplasm] => 1,2-Diacyl-sn-glycerol (ditetradecanoyl, n-C14:0) [cytosol]

3. 1,2 diacylglycerol transport via flipping (periplasm to cytoplasm, n-C16:0) (12DGR160tipp)
   1,2-Diacyl-sn-glycerol (dihexadecanoyl, n-C16:0) [periplasm] => 1,2-Diacyl-sn-glycerol (dihexadecanoyl, n-C16:0) [cytosol]

4. 1,2 diacylglycerol transport via flipping (periplasm to cytoplasm, n-C16:1) (12DGR161tipp)
   1,2-Diacyl-sn-glycerol (dihexadec-9-enoyl, n-C16:1) [periplasm] => 1,2-Diacyl-sn-glycerol (dihexadec-9-enoyl, n-C16:1) [cytosol]

5. 1,2 diacylglycerol transport via flipping (periplasm to cytoplasm, n-C18:0) (12DGR180tipp)
   1,2-Diacyl-sn-glycerol (dioctadecanoyl, n-C18:0) [periplasm] => 1,2-Diacyl-sn-glycerol (dioctadecanoyl, n-C18:0) [cytosol]

6. 1,2 diacylglycerol transport via flipping (periplasm to cytoplasm, n-C18:1) (12DGR181tipp)
   1,2-Diacyl-sn-glycerol (dioctadec-11-enoyl, n-C18:1) [periplasm] => 1,2-Diacyl-sn-glycerol (dioctadec-11-enoyl, n-C18:1) [cytosol]

7. 2-Acyl-sn-glycero-3-phosphoethanolamine (n-C12:0) transporter via facilitated diffusion (periplasm) (2AGPE120tipp)
   2-Acyl-sn-glycero-3-phosphoethanolamine (n-C12:0) [periplasm] => 2-Acyl-sn-glycero-3-phosphoethanolamine (n-C12:0) [cytosol]

8. 2-Acyl-sn-glycero-3-phosphoethanolamine (n-C14:0) transporter via facilitated diffusion (periplasm) (2AGPE140tipp)
   2-Acyl-sn-glycero-3-phosphoethanolamine (n-C14:0) [periplasm] => 2-Acyl-sn-glycero-3-phosphoethanolamine (n-C14:0) [cytosol]

9. 2-Acyl-sn-glycero-3-phosphoethanolamine (n-C14:1) transporter via facilitated diffusion (periplasm) (2AGPE141tipp)
   2-Acyl-sn-glycero-3-phosphoethanolamine (n-C14:1) [periplasm] => 2-Acyl-sn-glycero-3-phosphoethanolamine (n-C14:1) [cytosol]

10. 2-Acyl-sn-glycero-3-phosphoethanolamine (n-C16:0) transporter via facilitated diffusion (periplasm) (2AGPE160tipp)
   2-Acyl-sn-glycero-3-phosphoethanolamine (n-C16:0) [periplasm] => 2-Acyl-sn-glycero-3-phosphoethanolamine (n-C16:0) [cytosol]

11. 2-Acyl-sn-glycero-3-phosphoethanolamine (n-C18:0) transporter via facilitated diffusion (periplasm) (2AGPE180tipp)
   2-Acyl-sn-glycero-3-phosphoethanolamine (n-C18:0) [periplasm] => 2-Acyl-sn-glycero-3-phosphoethanolamine (n-C18:0) [cytosol]

12. 2-Acyl-sn-glycero-3-phosphoethanolamine (n-C18:1) transporter via facilitated diffusion (periplasm) (2AGPE181tipp)
   2-Acyl-sn-glycero-3-phosphoethanolamine (n-C18:1) [periplasm] => 2-Acyl-sn-glycero-3-phosphoethanolamine (n-C18:1) [cytosol]

13. 2-Acyl-sn-glycero-3-phosphoglycerol (n-C12:0) transporter via facilitated diffusion (periplasm) (2AGPG120tipp)
   2-Acyl-sn-glycero-3-phosphoglycerol (n-C12:0) [periplasm] => 2-Acyl-sn-glycero-3-phosphoglycerol (n-C12:0) [cytosol]

14. 2-Acyl-sn-glycero-3-phosphoglycerol (n-C14:0) transporter via facilitated diffusion (periplasm) (2AGPG140tipp)
   2-Acyl-sn-glycero-3-phosphoglycerol (n-C14:0) [periplasm] => 2-Acyl-sn-glycero-3-phosphoglycerol (n-C14:0) [cytosol]

15. 2-Acyl-sn-glycero-3-phosphoglycerol (n-C16:0) transporter via facilitated diffusion (periplasm) (2AGPG160tipp)
   2-Acyl-sn-glycero-3-phosphoglycerol (n-C16:0) [periplasm] => 2-Acyl-sn-glycero-3-phosphoglycerol (n-C16:0) [cytosol]

16. 2-Acyl-sn-glycero-3-phosphoglycerol (n-C16:1) transporter via facilitated diffusion (periplasm) (2AGPG161tipp)
   2-Acyl-sn-glycero-3-phosphoglycerol (n-C16:1) [periplasm] => 2-Acyl-sn-glycero-3-phosphoglycerol (n-C16:1) [cytosol]

17. 2-Acyl-sn-glycero-3-phosphoglycerol (n-C18:0) transporter via facilitated diffusion (periplasm) (2AGPG180tipp)
   2-Acyl-sn-glycero-3-phosphoglycerol (n-C18:0) [periplasm] => 2-Acyl-sn-glycero-3-phosphoglycerol (n-C18:0) [cytosol]

18. 2-Acyl-sn-glycero-3-phosphoglycerol (n-C18:1) transporter via facilitated diffusion (periplasm) (2AGPG181tipp)
   2-Acyl-sn-glycero-3-phosphoglycerol (n-C18:1) [periplasm] => 2-Acyl-sn-glycero-3-phosphoglycerol (n-C18:1) [cytosol]

19. 2DHGLCNkt tpp (2DHGLCNkt_tpp)
   H+ [periplasm] + 2-Dehydro-D-gluconate [periplasm] => H+ [cytosol] + 2-Dehydro-D-gluconate [cytosol]

20. 3OXOADPt LPAREN pp RPAREN (3OXOADPt_pp)
   H+ [periplasm] + 3-Oxoadipate [periplasm] <=> H+ [cytosol] + 3-Oxoadipate [cytosol]

21. 4-hydroxybenzoaldehyde transport in via proton symport  (periplasm) (4HBALDt2pp)
   H+ [periplasm] + 4-Hydroxybenzaldehyde [periplasm] => H+ [cytosol] + 4-Hydroxybenzaldehyde [cytosol]

22. 4 hydroxyphenylacetate transport in via proton symport periplasm (4HOXPACt2pp)
   H+ [periplasm] + 4-Hydroxyphenylacetate [periplasm] => H+ [cytosol] + 4-Hydroxyphenylacetate [cytosol]
   Genes: WP_010277928.1

23. N-Acetyl-D-glucosamine transport via PEP:Pyr PTS  (periplasm) (ACGAptspp)
   Phosphoenolpyruvate [cytosol] + N-Acetyl-D-glucosamine [periplasm] => N-Acetyl-D-glucosamine 6-phosphate [cytosol] + Pyruvate [cytosol]
   Genes: WP_010269929.1 and WP_010272971.1 and WP_010274969.1

24. Adenine transport via proton symport (reversible) (periplasm) (ADEt2rpp)
   Adenine [periplasm] + H+ [periplasm] <=> Adenine [cytosol] + H+ [cytosol]
   Genes: WP_010272666.1

25. D-alanyl-D-alanine (DalaDala) transport via ABC system (periplasm) (ALAALAabcpp)
   ATP [cytosol] + H2O [cytosol] + D-Alanyl-D-alanine [periplasm] => ADP [cytosol] + D-Alanyl-D-alanine [cytosol] + H+ [cytosol] + Phosphate [cytosol]
   Genes: (WP_010271575.1 and WP_010272476.1 and WP_010274269.1 and WP_010274272.1 and WP_010278206.1) or (WP_010271575.1 and WP_010274269.1 and WP_010274272.1 and WP_010278204.1 and WP_010278206.1)

26. L-arabinose transport via proton antiport (periplasm) (ARBt3ipp)
   L-Arabinose [cytosol] + H+ [periplasm] => H+ [cytosol] + L-Arabinose [periplasm]
   Genes: WP_010274409.1

27. L-ascorbate transport via PEP:Pyr PTS (periplasm) (ASCBptspp)
   Phosphoenolpyruvate [cytosol] + L-Ascorbate [periplasm] => L-ascorbate-6-phosphate [cytosol] + Pyruvate [cytosol]

28. Butanol transport via proton symport (periplasm) (BTOHt2rpp)
   H+ [periplasm] + Butanol [periplasm] <=> H+ [cytosol] + Butanol [cytosol]

29. Butanesulfonate transport via ABC system (periplasm) (BUTSO3abcpp)
   ATP [cytosol] + H2O [cytosol] + Butanesulfonate [periplasm] => ADP [cytosol] + Butanesulfonate [cytosol] + H+ [cytosol] + Phosphate [cytosol]
   Genes: WP_010275181.1 and WP_010275184.1 and WP_010275187.1

30. Benzaldehyde transport in via proton symport (periplasm) (BZALt2pp)
   H+ [periplasm] + Benzaldehyde [periplasm] => H+ [cytosol] + Benzaldehyde [cytosol]

31. Benzoate transport in via proton symport (periplasm) (BZt1pp)
   H+ [periplasm] + Benzoate [periplasm] => H+ [cytosol] + Benzoate [cytosol]
   Genes: WP_010274978.1

32. L-Cysteinylglycine (Cys-Gly) transport via ABC system (periplasm) (CGLYabcpp)
   ATP [cytosol] + H2O [cytosol] + Cys-Gly [periplasm] => ADP [cytosol] + Cys-Gly [cytosol] + H+ [cytosol] + Phosphate [cytosol]
   Genes: (WP_010271575.1 and WP_010272476.1 and WP_010274269.1 and WP_010274272.1 and WP_010278206.1) or (WP_010271575.1 and WP_010274269.1 and WP_010274272.1 and WP_010278204.1 and WP_010278206.1)

33. Chitobiose transport via PEP:Pyr PTS (periplasm) (CHTBSptspp)
   Phosphoenolpyruvate [cytosol] + N,N'-diacetylchitobiose [periplasm] => Diacetylchitobiose-6-phosphate [cytosol] + Pyruvate [cytosol]
   Genes: WP_010274969.1

34. CO2 transporter via diffusion (periplasm) (CO2tpp)
   CO2 [periplasm] <=> CO2 [cytosol]
   Genes: none (spontaneous)

35. D-carnitine outward transport (H+ antiport) (CRNDt2rpp)
   D-Carnitine [periplasm] + H+ [periplasm] <=> D-Carnitine [cytosol] + H+ [cytosol]
   Genes: WP_010274978.1

36. L-carnitine outward transport (H+ antiport) (CRNt2rpp)
   L-Carnitine [periplasm] + H+ [periplasm] <=> L-Carnitine [cytosol] + H+ [cytosol]
   Genes: WP_010274978.1

37. D-arabinose transport via proton antiport (periplasm) (DARBt3ipp)
   H+ [periplasm] + D Arabinose [cytosol] => H+ [cytosol] + D Arabinose [periplasm]
   Genes: WP_010269915.1 or WP_010274409.1

38. Ethanesulfonate transport via ABC system (periplasm) (ETHSO3abcpp)
   ATP [cytosol] + H2O [cytosol] + Ethanesulfonate [periplasm] => ADP [cytosol] + Ethanesulfonate [cytosol] + H+ [cytosol] + Phosphate [cytosol]
   Genes: (WP_010268206.1 and WP_010272848.1 and WP_026021573.1) or (WP_010275181.1 and WP_010275184.1 and WP_010275187.1)

39. Ethanol reversible transport via diffusion (periplasm) (ETOHtrpp)
   Ethanol [periplasm] <=> Ethanol [cytosol]
   Genes: none (spontaneous)

40. Fatty-acid--CoA ligase (isovalerate transport via vectoral Co-A coupling) (FACOAL50It2pp)
   ATP [cytosol] + CoA [cytosol] + H+ [periplasm] + 3-Methylbutanoic acid [periplasm] => AMP [cytosol] + H+ [cytosol] + Diphosphate [cytosol] + Isovaleryl-CoA [cytosol]

41. Iron (II) transport via ABC system (GTP) (periplasm) (FE2Gabcpp)
   GTP [cytosol] + H2O [cytosol] + Fe2+ [periplasm] => Fe2+ [cytosol] + GDP [cytosol] + H+ [cytosol] + Phosphate [cytosol]
   Genes: WP_010269631.1

42. Iron (III) transport via ABC system (GTP) (periplasm) (FE3Gabcpp)
   GTP [cytosol] + H2O [cytosol] + Fe3+ [periplasm] => Fe3+ [cytosol] + GDP [cytosol] + H+ [cytosol] + Phosphate [cytosol]
   Genes: WP_010269631.1

43. Enterochelin transport2 via ABC system periplasm (FEENTER2tpp)
   ATP [cytosol] + Enterochelin [cytosol] + H2O [cytosol] => ADP [cytosol] + H+ [cytosol] + Phosphate [cytosol] + Enterochelin [periplasm]
   Genes: WP_010277767.1 or WP_081505020.1

44. Fructose transport via PEP:Pyr PTS (f6p generating) (periplasm) (FRUpts2pp)
   Phosphoenolpyruvate [cytosol] + D-Fructose [periplasm] => D-Fructose 6-phosphate [cytosol] + Pyruvate [cytosol]
   Genes: (WP_010272971.1 and WP_010276676.1 and WP_010276679.1 and WP_010276682.1) or (WP_010272971.1 and WP_010274969.1 and WP_010276676.1 and WP_010276679.1 and WP_010276682.1) or (WP_010274966.1 and WP_010274969.1 and WP_010276676.1 and WP_010276679.1 and WP_010276682.1)

45. D-galactose transport in via proton symport (periplasm) (GALt2pp)
   D-Galactose [periplasm] + H+ [periplasm] => D-Galactose [cytosol] + H+ [cytosol]
   Genes: WP_010275189.1

46. D-gluconate transport via proton symport, reversible (periplasm) (GLCNt2rpp)
   D-Gluconate [periplasm] + H+ [periplasm] <=> D-Gluconate [cytosol] + H+ [cytosol]
   Genes: WP_010272546.1

47. D-glucose transport via PEP:Pyr PTS (periplasm) (GLCptspp)
   Phosphoenolpyruvate [cytosol] + D-Glucose [periplasm] => D-Glucose 6-phosphate [cytosol] + Pyruvate [cytosol]
   Genes: (WP_010272971.1 and WP_010276676.1 and WP_010276679.1 and WP_010276682.1) or (WP_010272971.1 and WP_010274969.1 and WP_010276676.1 and WP_010276679.1 and WP_010276682.1) or (WP_010274966.1 and WP_010274969.1 and WP_010276676.1 and WP_010276679.1 and WP_010276682.1)

48. D-glucose transport in via proton symport (periplasm) (GLCt2pp)
   D-Glucose [periplasm] + H+ [periplasm] => D-Glucose [cytosol] + H+ [cytosol]
   Genes: WP_010275189.1

49. D-glucuronate transport via proton symport, reversible (periplasm) (GLCURt2rpp)
   D-Glucuronate [periplasm] + H+ [periplasm] <=> D-Glucuronate [cytosol] + H+ [cytosol]

50. Glycerol transport via channel (periplasm) (GLYCtpp)
   Glycerol [cytosol] <=> Glycerol [periplasm]
   Genes: none (spontaneous)

51. H2O transport via diffusion (periplasm) (H2Otpp)
   H2O [periplasm] <=> H2O [cytosol]
   Genes: none (spontaneous)

52. Hydrogen transport diffusion (periplasm) (H2tpp)
   H2 [periplasm] <=> H2 [cytosol]
   Genes: none (spontaneous)

53. 3-hydroxycinnamic acid transport via proton symport, reversible (periplasm) (HCINNMt2rpp)
   3-hydroxycinnamic acid [periplasm] + H+ [periplasm] <=> 3-hydroxycinnamic acid [cytosol] + H+ [cytosol]
   Genes: WP_010275189.1

54. L-idonate transport via proton symport, reversible (periplasm) (IDONt2rpp), EC 3.6.3
   H+ [periplasm] + L-Idonate [periplasm] <=> H+ [cytosol] + L-Idonate [cytosol]
   Genes: WP_010272546.1

55. Isethionate transport via ABC system (periplasm) (ISETACabcpp)
   ATP [cytosol] + H2O [cytosol] + Isethionic acid [periplasm] => ADP [cytosol] + H+ [cytosol] + Isethionic acid [cytosol] + Phosphate [cytosol]
   Genes: (WP_010268206.1 and WP_010272848.1 and WP_026021573.1) or (WP_010275181.1 and WP_010275184.1 and WP_010275187.1)

56. Lactose transport via proton aniport (periplasm) (LCTSt3ipp)
   Lactose [cytosol] + H+ [periplasm] => H+ [cytosol] + Lactose [periplasm]
   Genes: WP_010274409.1

57. L-cysteate transport via ABC system (periplasm) (LCYSTabcpp)
   ATP [cytosol] + H2O [cytosol] + L-Cysteate [periplasm] => ADP [cytosol] + H+ [cytosol] + Phosphate [cytosol] + L-Cysteate [cytosol]
   Genes: WP_010275181.1 and WP_010275184.1 and WP_010275187.1

58. L-lysine transport out via proton antiport (cytoplasm to periplasm) (LYSt3pp)
   L-Lysine [cytosol] + H+ [periplasm] => H+ [cytosol] + L-Lysine [periplasm]
   Genes: WP_010273329.1

59. Methanol reversible transport via diffusion (periplasm) (MEOHtrpp)
   Methanol [periplasm] <=> Methanol [cytosol]
   Genes: none (spontaneous)

60. Methanesulfonate transport via ABC system (periplasm) (MSO3abcpp)
   ATP [cytosol] + H2O [cytosol] + Methanesulfonate [periplasm] => ADP [cytosol] + H+ [cytosol] + Methanesulfonate [cytosol] + Phosphate [cytosol]
   Genes: (WP_010268206.1 and WP_010272848.1 and WP_026021573.1) or (WP_010275181.1 and WP_010275184.1 and WP_010275187.1)

61. Oxalate:Formate antiporter (periplasm) (OXFOt4pp)
   Formate [cytosol] + Oxalate [periplasm] <=> Oxalate [cytosol] + Formate [periplasm]

62. Phosphatidate transport via ABC system (n-C12:0, periplasm) (PA120abcpp)
   ATP [cytosol] + H2O [cytosol] + 1,2-didodecanoyl-sn-glycerol 3-phosphate [cytosol] => ADP [cytosol] + H+ [cytosol] + Phosphate [cytosol] + 1,2-didodecanoyl-sn-glycerol 3-phosphate [periplasm]
   Genes: WP_010268917.1

63. Phosphatidate transport via ABC system (n-C14:0, periplasm) (PA140abcpp)
   ATP [cytosol] + H2O [cytosol] + 1,2-ditetradecanoyl-sn-glycerol 3-phosphate [cytosol] => ADP [cytosol] + H+ [cytosol] + Phosphate [cytosol] + 1,2-ditetradecanoyl-sn-glycerol 3-phosphate [periplasm]
   Genes: WP_010268917.1

64. Phosphatidate transport via ABC system (n-C16:0, periplasm) (PA160abcpp)
   ATP [cytosol] + H2O [cytosol] + 1,2-dihexadecanoyl-sn-glycerol 3-phosphate [cytosol] => ADP [cytosol] + H+ [cytosol] + Phosphate [cytosol] + 1,2-dihexadecanoyl-sn-glycerol 3-phosphate [periplasm]
   Genes: WP_010268917.1

65. Phosphatidate transport via ABC system (n-C16:1, periplasm) (PA161abcpp)
   ATP [cytosol] + H2O [cytosol] + 1,2-dihexadec-9-enoyl-sn-glycerol 3-phosphate [cytosol] => ADP [cytosol] + H+ [cytosol] + Phosphate [cytosol] + 1,2-dihexadec-9-enoyl-sn-glycerol 3-phosphate [periplasm]
   Genes: WP_010268917.1

66. Phosphatidate transport via ABC system (n-C18:0, periplasm) (PA180abcpp)
   ATP [cytosol] + H2O [cytosol] + 1,2-dioctadecanoyl-sn-glycerol 3-phosphate [cytosol] => ADP [cytosol] + H+ [cytosol] + Phosphate [cytosol] + 1,2-dioctadecanoyl-sn-glycerol 3-phosphate [periplasm]
   Genes: WP_010268917.1

67. Phosphatidate transport via ABC system (n-C18:1, periplasm) (PA181abcpp)
   ATP [cytosol] + H2O [cytosol] + 1,2-dioctadec-11-enoyl-sn-glycerol 3-phosphate [cytosol] => ADP [cytosol] + H+ [cytosol] + Phosphate [cytosol] + 1,2-dioctadec-11-enoyl-sn-glycerol 3-phosphate [periplasm]
   Genes: WP_010268917.1

68. Phenylacetic acid transport via sodium symport MSF (PACt3)
   Sodium [periplasm] + Phenylacetic acid [periplasm] <=> Sodium [cytosol] + Phenylacetic acid [cytosol]

69. Phosphatidylethanolamine transport via ABC system (n-C12:0, periplasm) (PE120abcpp)
   ATP [cytosol] + H2O [cytosol] + Phosphatidylethanolamine (didodecanoyl, n-C12:0) [cytosol] => ADP [cytosol] + H+ [cytosol] + Phosphate [cytosol] + Phosphatidylethanolamine (didodecanoyl, n-C12:0) [periplasm]
   Genes: WP_010268917.1

70. Phosphatidylethanolamine transport via ABC system (n-C14:0, periplasm) (PE140abcpp)
   ATP [cytosol] + H2O [cytosol] + Phosphatidylethanolamine (ditetradecanoyl, n-C14:0) [cytosol] => ADP [cytosol] + H+ [cytosol] + Phosphate [cytosol] + Phosphatidylethanolamine (ditetradecanoyl, n-C14:0) [periplasm]
   Genes: WP_010268917.1

71. Phosphatidylethanolamine transport via ABC system (n-C14:1, periplasm) (PE141abcpp)
   ATP [cytosol] + H2O [cytosol] + Phosphatidylethanolamine (ditetradec-7-enoyl, n-C14:1) [cytosol] => ADP [cytosol] + H+ [cytosol] + Phosphate [cytosol] + Phosphatidylethanolamine (ditetradec-7-enoyl, n-C14:1) [periplasm]
   Genes: WP_010268917.1

72. Phosphatidylethanolamine transport via ABC system (n-C16:0, periplasm) (PE160abcpp)
   ATP [cytosol] + H2O [cytosol] + Phosphatidylethanolamine (dihexadecanoyl, n-C16:0) [cytosol] => ADP [cytosol] + H+ [cytosol] + Phosphate [cytosol] + Phosphatidylethanolamine (dihexadecanoyl, n-C16:0) [periplasm]
   Genes: WP_010268917.1

73. Phosphatidylethanolamine transport via ABC system (n-C18:0, periplasm) (PE180abcpp)
   ATP [cytosol] + H2O [cytosol] + Phosphatidylethanolamine (dioctadecanoyl, n-C18:0) [cytosol] => ADP [cytosol] + H+ [cytosol] + Phosphate [cytosol] + Phosphatidylethanolamine (dioctadecanoyl, n-C18:0) [periplasm]
   Genes: WP_010268917.1

74. Phosphatidylethanolamine transport via ABC system (n-C18:1, periplasm) (PE181abcpp)
   ATP [cytosol] + H2O [cytosol] + Phosphatidylethanolamine (dioctadec-11-enoyl, n-C18:1) [cytosol] => ADP [cytosol] + H+ [cytosol] + Phosphate [cytosol] + Phosphatidylethanolamine (dioctadec-11-enoyl, n-C18:1) [periplasm]
   Genes: WP_010268917.1

75. Phosphatidylglycerol transport via ABC system (n-C12:0, periplasm) (PG120abcpp)
   ATP [cytosol] + H2O [cytosol] + Phosphatidylglycerol (didodecanoyl, n-C12:0) [cytosol] => ADP [cytosol] + H+ [cytosol] + Phosphate [cytosol] + Phosphatidylglycerol (didodecanoyl, n-C12:0) [periplasm]
   Genes: WP_010268917.1

76. Phosphatidylglycerol transport via ABC system (n-C14:0, periplasm) (PG140abcpp)
   ATP [cytosol] + H2O [cytosol] + Phosphatidylglycerol (ditetradecanoyl, n-C14:0) [cytosol] => ADP [cytosol] + H+ [cytosol] + Phosphate [cytosol] + Phosphatidylglycerol (ditetradecanoyl, n-C14:0) [periplasm]
   Genes: WP_010268917.1

77. Phosphatidylglycerol transport via ABC system (n-C16:0, periplasm) (PG160abcpp)
   ATP [cytosol] + H2O [cytosol] + Phosphatidylglycerol (dihexadecanoyl, n-C16:0) [cytosol] => ADP [cytosol] + H+ [cytosol] + Phosphate [cytosol] + Phosphatidylglycerol (dihexadecanoyl, n-C16:0) [periplasm]
   Genes: WP_010268917.1

78. Phosphatidylglycerol transport via ABC system (n-C16:1, periplasm) (PG161abcpp)
   ATP [cytosol] + H2O [cytosol] + Phosphatidylglycerol (dihexadec-9-enoyl, n-C16:1) [cytosol] => ADP [cytosol] + H+ [cytosol] + Phosphate [cytosol] + Phosphatidylglycerol (dihexadec-9-enoyl, n-C16:1) [periplasm]
   Genes: WP_010268917.1

79. Phosphatidylglycerol transport via ABC system (n-C18:0, periplasm) (PG180abcpp)
   ATP [cytosol] + H2O [cytosol] + Phosphatidylglycerol (dioctadecanoyl, n-C18:0) [cytosol] => ADP [cytosol] + H+ [cytosol] + Phosphate [cytosol] + Phosphatidylglycerol (dioctadecanoyl, n-C18:0) [periplasm]
   Genes: WP_010268917.1

80. Phosphatidylglycerol transport via ABC system (n-C18:1, periplasm) (PG181abcpp)
   ATP [cytosol] + H2O [cytosol] + Phosphatidylglycerol (dioctadec-11-enoyl, n-C18:1) [cytosol] => ADP [cytosol] + H+ [cytosol] + Phosphate [cytosol] + Phosphatidylglycerol (dioctadec-11-enoyl, n-C18:1) [periplasm]
   Genes: WP_010268917.1

81. Phosphatidylglycerophosphate transport via ABC system (n-C12:0, periplasm) (PGP120abcpp)
   ATP [cytosol] + H2O [cytosol] + Phosphatidylglycerophosphate (didodecanoyl, n-C12:0) [cytosol] => ADP [cytosol] + H+ [cytosol] + Phosphate [cytosol] + Phosphatidylglycerophosphate (didodecanoyl, n-C12:0) [periplasm]
   Genes: WP_010268917.1

82. Phosphatidylglycerophosphate transport via ABC system (n-C14:0, periplasm) (PGP140abcpp)
   ATP [cytosol] + H2O [cytosol] + Phosphatidylglycerophosphate (ditetradecanoyl, n-C14:0) [cytosol] => ADP [cytosol] + H+ [cytosol] + Phosphate [cytosol] + Phosphatidylglycerophosphate (ditetradecanoyl, n-C14:0) [periplasm]
   Genes: WP_010268917.1

83. Phosphatidylglycerophosphate transport via ABC system (n-C16:0, periplasm) (PGP160abcpp)
   ATP [cytosol] + H2O [cytosol] + Phosphatidylglycerophosphate (dihexadecanoyl, n-C16:0) [cytosol] => ADP [cytosol] + H+ [cytosol] + Phosphate [cytosol] + Phosphatidylglycerophosphate (dihexadecanoyl, n-C16:0) [periplasm]
   Genes: WP_010268917.1

84. Phosphatidylglycerophosphate transport via ABC system (n-C16:1, periplasm) (PGP161abcpp)
   ATP [cytosol] + H2O [cytosol] + Phosphatidylglycerophosphate (dihexadec-9-enoyl, n-C16:1) [cytosol] => ADP [cytosol] + H+ [cytosol] + Phosphate [cytosol] + Phosphatidylglycerophosphate (dihexadec-9-enoyl, n-C16:1) [periplasm]
   Genes: WP_010268917.1

85. Phosphatidylglycerophosphate transport via ABC system (n-C18:0, periplasm) (PGP180abcpp)
   ATP [cytosol] + H2O [cytosol] + Phosphatidylglycerophosphate (dioctadecanoyl, n-C18:0) [cytosol] => ADP [cytosol] + H+ [cytosol] + Phosphate [cytosol] + Phosphatidylglycerophosphate (dioctadecanoyl, n-C18:0) [periplasm]
   Genes: WP_010268917.1

86. Phosphatidylglycerophosphate transport via ABC system (n-C18:1, periplasm) (PGP181abcpp)
   ATP [cytosol] + H2O [cytosol] + Phosphatidylglycerophosphate (dioctadec-11-enoyl, n-C18:1) [cytosol] => ADP [cytosol] + H+ [cytosol] + Phosphate [cytosol] + Phosphatidylglycerophosphate (dioctadec-11-enoyl, n-C18:1) [periplasm]
   Genes: WP_010268917.1

87. Protoheme transport via ABC system (periplasm) (PHEMEabcpp), EC 3.6.3.41
   ATP [cytosol] + H2O [cytosol] + Protoheme [cytosol] => ADP [cytosol] + H+ [cytosol] + Phosphate [cytosol] + Protoheme [periplasm]
   Genes: WP_010270724.1 and WP_010270746.1 and WP_010270749.1

88. H+/Propionate symporter (periplasm) (PPAt2pp)
   H+ [periplasm] + Propionate (n-C3:0) [periplasm] => H+ [cytosol] + Propionate (n-C3:0) [cytosol]

89. L-Prolinylglycine (Pro-Gly) transport via ABC system (periplasm) (PROGLYabcpp)
   ATP [cytosol] + H2O [cytosol] + L-Prolinylglycine [periplasm] => ADP [cytosol] + H+ [cytosol] + Phosphate [cytosol] + L-Prolinylglycine [cytosol]
   Genes: (WP_010271575.1 and WP_010272476.1 and WP_010274269.1 and WP_010274272.1 and WP_010278206.1) or (WP_010271575.1 and WP_010274269.1 and WP_010274272.1 and WP_010278204.1 and WP_010278206.1)

90. L-proline reversible transport via proton symport (periplasm) (PROt2rpp)
   H+ [periplasm] + L-Proline [periplasm] <=> H+ [cytosol] + L-Proline [cytosol]
   Genes: WP_010274978.1

91. Psicoselysine transport via proton symport (periplasm) (PSCLYSt2pp)
   H+ [periplasm] + Psicoselysine [periplasm] => H+ [cytosol] + Psicoselysine [cytosol]

92. Putrescine transport via ABC system (periplasm) (PTRCabcpp), EC 3.6.3.31
   ATP [cytosol] + H2O [cytosol] + Putrescine [periplasm] => ADP [cytosol] + H+ [cytosol] + Phosphate [cytosol] + Putrescine [cytosol]
   Genes: WP_010270561.1

93. D-ribose transport via ABC system (periplasm) (RIBabcpp), EC 3.6.3.17
   ATP [cytosol] + H2O [cytosol] + D-Ribose [periplasm] => ADP [cytosol] + H+ [cytosol] + Phosphate [cytosol] + D-Ribose [cytosol]
   Genes: WP_010270809.1

94. Salmochelin S4 transport via ABC system periplasm (SALCHS4abcpp)
   ATP [cytosol] + H2O [cytosol] + Salmochelin-S4 [cytosol] => ADP [cytosol] + H+ [cytosol] + Phosphate [cytosol] + Salmochelin-S4 [periplasm]
   Genes: WP_010277767.1 or WP_081505020.1

95. Sulfite transport via ABC system (periplasm) (SO3abcpp)
   ATP [cytosol] + H2O [cytosol] + Sulfite [periplasm] => ADP [cytosol] + H+ [cytosol] + Phosphate [cytosol] + Sulfite [cytosol]
   Genes: WP_010273353.1 and WP_010273355.1 and WP_010273363.1 and WP_026021353.1

96. Spermidine transport out via proton antiport (periplasm) (SPMDt3pp)
   Spermidine [cytosol] + H+ [periplasm] => H+ [cytosol] + Spermidine [periplasm]
   Genes: WP_010277121.1 and WP_010277123.1

97. Sulfoacetate transport via ABC system (periplasm) (SULFACabcpp)
   ATP [cytosol] + H2O [cytosol] + Sulfoacetate [periplasm] => ADP [cytosol] + H+ [cytosol] + Phosphate [cytosol] + Sulfoacetate [cytosol]
   Genes: WP_010275181.1 and WP_010275184.1 and WP_010275187.1

98. Taurine transport via ABC system (periplasm) (TAURabcpp), EC 3.6.3.36
   ATP [cytosol] + H2O [cytosol] + Taurine [periplasm] => ADP [cytosol] + H+ [cytosol] + Phosphate [cytosol] + Taurine [cytosol]
   Genes: (WP_010268206.1 and WP_010272848.1 and WP_026021573.1) or (WP_010275181.1 and WP_010275184.1 and WP_010275187.1)

99. Uracil transport in via proton symport (periplasm) (URAt2pp)
   H+ [periplasm] + Uracil [periplasm] => H+ [cytosol] + Uracil [cytosol]
   Genes: WP_010270704.1

100. Chromate transport via ABC system (periplasm) (CRO4abcpp)
   ATP [cytosol] + H2O [cytosol] + Chromate [periplasm] => ADP [cytosol] + H+ [cytosol] + Phosphate [cytosol] + Chromate [cytosol]
   Genes: WP_010273353.1 and WP_010273355.1 and WP_010273363.1 and WP_026021353.1

101. Chromate transport out via proton antiport (cytoplasm to periplasm) (CRO4t3pp)
   H+ [periplasm] + Chromate [cytosol] => H+ [cytosol] + Chromate [periplasm]
   Genes: WP_010275197.1 and WP_081505173.1

102. Glutathione export via ABC system (cytoplasm to periplasm) (GTHRDabc2pp)
   ATP [cytosol] + Reduced glutathione [cytosol] + H2O [cytosol] => ADP [cytosol] + H+ [cytosol] + Phosphate [cytosol] + Reduced glutathione [periplasm]
   Genes: WP_010278274.1

103. Reduced glutathione via ABC system (periplasm) (GTHRDabcpp)
   ATP [cytosol] + H2O [cytosol] + Reduced glutathione [periplasm] => ADP [cytosol] + Reduced glutathione [cytosol] + H+ [cytosol] + Phosphate [cytosol]
   Genes: (WP_010271746.1 and WP_010274269.1 and WP_010274271.1 and WP_010274272.1) or (WP_010271746.1 and WP_010274271.1 and WP_010274272.1 and WP_010278202.1)

104. Melibiose transport in via symport (periplasm) (MELIBt2pp)
   H+ [periplasm] + Melibiose [periplasm] => H+ [cytosol] + Melibiose [cytosol]
   Genes: WP_010274301.1

105. Melibiose transport in via antiport (periplasm) (MELIBt3ipp)
   Melibiose [cytosol] + H+ [periplasm] => H+ [cytosol] + Melibiose [periplasm]
   Genes: WP_010274409.1

Genes: WP_010277928.1, WP_010269929.1, WP_010272971.1, WP_010274969.1, WP_010272666.1, WP_010271575.1, WP_010272476.1, WP_010274269.1, WP_010274272.1, WP_010278206.1, WP_010278204.1, WP_010274409.1, WP_010275181.1, WP_010275184.1, WP_010275187.1, WP_010274978.1, WP_010273353.1, WP_010273355.1, WP_010273363.1, WP_026021353.1, WP_010275197.1, WP_081505173.1, WP_010269915.1, WP_010268206.1, WP_010272848.1, WP_026021573.1, WP_010269631.1, WP_010277767.1, WP_081505020.1, WP_010276676.1, WP_010276679.1, WP_010276682.1, WP_010274966.1, WP_010275189.1, WP_010272546.1, WP_010278274.1, WP_010271746.1, WP_010274271.1, WP_010278202.1, WP_010273329.1, WP_010274301.1, WP_010268917.1, WP_010270724.1, WP_010270746.1, WP_010270749.1, WP_010270561.1, WP_010270809.1, WP_010277121.1, WP_010277123.1, WP_010270704.1